AGORA2 Myroides odoratimimus CCUG 12700: Drug metabolism
Organism: Myroides odoratimimus CCUG 12700
8 reactions and 6 genes.
Reactions are grouped by the subsystem they have in other AGORA2 strains.

reaction | equation | compartment | EC | gene rule | PMID
ALKP_R788epp: Glycerone Phosphate Phosphohydrolase (Fostamatinib), periplasmatic | O2 [periplasm] + R788 (Fostamatinib) [periplasm] -> CO2 [periplasm] + H+ [cytoplasm] + phosphate [cytoplasm] + R406 [periplasm] | several | - | - | -
CAP_NR: Chloramphenicol Microbiota nitroreduction | Chloramphenicol + H+ + NADPH <-> H2O + NADP+ + Nitrosochloramphenicol | cytoplasm | - | 883151.3.1501.peg or 883151.3.525.peg | -
CZP_NR: Clonazepam Microbiota nitroreduction | Clonazepam + 3 H+ + 3 NADPH <-> 7-Aminoclonazepam + 2 H2O + 3 NADP+ | cytoplasm | - | 883151.3.1501.peg or 883151.3.525.peg | -
DFDCYTDD: Cytidine Deaminase (Gemcitabine) | Gemcitabine + H2O + H+ -> 2,2-Difluorodeoxyuridine + Ammonium | cytoplasm | - | 883151.3.1267.peg or 883151.3.3375.peg | -
FCSND: Cytosine Deaminase (5-Fluorocytosine) | 5-Fluorocytosine + H2O + H+ -> 5-Fluorouracil + Ammonium | cytoplasm | - | 883151.3.464.peg | -
NZP_NR: Nitrazepam Microbiota nitroreduction | 3 H+ + 3 NADPH + Nitrazepam, Benzalin, Neozepam <-> 7-Amino Nitrozepam + 2 H2O + 3 NADP+ | cytoplasm | - | 883151.3.1501.peg or 883151.3.525.peg | -
PYNP_BRV: Pyrimidine-Nucleoside Phosphorylase (Brivudine) | 2 Brivudine + O2 + 2 phosphate -> 2 (E)-5-(2-Bromovinyl)Uracil + 2 alpha-D-Ribose 1-phosphate | cytoplasm | - | 883151.3.1209_17.peg | -
PYNP_SRV: Pyrimidine-Nucleoside Phosphorylase (Sorivudine) | phosphate + Sorivudine -> (E)-5-(2-Bromovinyl)Uracil + alpha-D-Ribose 1-phosphate | cytoplasm | - | 883151.3.1209_17.peg | -

Genes: 883151.3.1501.peg, 883151.3.525.peg, 883151.3.1267.peg, 883151.3.3375.peg, 883151.3.464.peg, 883151.3.1209_17.peg